N-glycan degradation in Escherichia coli KTE103
Subsystem of AGORA2 Escherichia coli KTE103, a genome-scale metabolic model of Escherichia coli KTE103, version 2.01. It holds 7 reactions and 6 genes.

1. CMP-N-acetylneuraminate:alpha-N-acetylneuraminyl-2,3-beta-D-galactoside alpha-2,8-N-acetylneuraminyltransferase
   CMP-N-acetyl-beta-neuraminate(2-) + alpha-N-acetylneuraminosyl-(2->3)-beta-D-galactosyl-(1->4)-beta-D-glucosylceramide(1-) ⇌ CMP + GD3 + proton  (cytosol)
   Genes: A1WQ_RS19100

2. CMP-N-acetylneuraminate:alpha-N-acetylneuraminyl-2,3-beta-D-galactoside alpha-2,8-N-acetylneuraminyltransferase
   alpha-N-Acetylneuraminyl-2,3-beta-D-galactosyl-R + CMP-N-acetyl-beta-neuraminate(2-) ⇌ alpha-N-Acetylneuraminyl-2,8-alpha-N-acetylneuraminyl-2,3-beta-D- galactosyl-R + CMP + proton  (cytosol)
   Genes: A1WQ_RS19100

3. Acylneuraminyl hydrolase
   N-acetylneuraminate + GT1b ⇌ GQ1 + Water  (cytosol)
   Genes: WP_000871506.1

4. Acylneuraminyl hydrolase
   N-acetylneuraminate + D-galactosyl-N-acylsphingosine + proton ⇌ N-Acetylneuraminyl-Galactosylceramide + Water  (cytosol)
   Genes: WP_000871506.1

5. beta-L-galactose-1-phosphate phosphohydrolase
   D-galactopyranose 1-phosphate + Water ⇌ L-Galactose + hydrogenphosphate  (cytosol)
   Genes: WP_001299673.1

6. D-Galactosyl-N-acetyl-D-galactosaminyl-(N-acetylneuraminyl)-D- galactosyl-D-glucosylceramide galactohydrolase
   ganglioside GM1 + Water ⇌ N-Acetyl-D-galactosaminyl-1,4-beta-N-acetylneuraminyl-2,3-alpha-D- galactosyl-1,4-beta-D-glucosylceramide + D-Galactose  (cytosol)
   Genes: A1WQ_RS19450

7. UDP-alpha-D-galactose:D-galactosyl-(1->4)-beta-D-glucosyl-R 3-beta-galactosyltransferase
   D-Galactosyl-1,4-beta-D-glucosyl-R + UDP-D-galactose(2-) ⇌ D-Galactosyl-1,3-beta-D-galactosyl-1,4-beta-D-glucosyl-R + proton + UDP  (cytosol)
   Genes: WP_000139654.1 or A1WQ_RS20025

Genes: A1WQ_RS19100, WP_000871506.1, WP_001299673.1, A1WQ_RS19450, WP_000139654.1, A1WQ_RS20025